Pathway: Fatty acid metabolism - Shewanella piezotolerans
KEGG pathway swp01212
Organism: Shewanella piezotolerans (Prokaryotes > Bacteria > other Gammaproteobacteria > Shewanella)
The steps and any description are KEGG's general ones. This genome's genes are matched to them by orthology.
Class: Pathway map

## Fatty acid biosynthesis, elongation (module M00083, complete in this genome)
Step 1: Acetyl-[acyl-carrier protein] + Malonyl-[acyl-carrier protein] => Acetoacetyl-[acp]. Acetyl-[acyl-carrier protein] + Malonyl-[acyl-carrier protein] <=> Acetoacetyl-[acp] + CO2 + Acyl-carrier protein (R04355, EC 2.3.1.179, 2.3.1.41). Catalysed by 3-oxoacyl-[acyl-carrier-protein] synthase I: swp_0292, swp_3121; 3-oxoacyl-[acyl-carrier-protein] synthase II: swp_0288, swp_3042.
Step 2: Acetoacetyl-[acp] => (3R)-3-Hydroxybutanoyl-[acyl-carrier protein]. (3R)-3-Hydroxybutanoyl-[acyl-carrier protein] + NADP+ <=> Acetoacetyl-[acp] + NADPH + H+ (R04533, EC 1.1.1.100). Catalysed by 3-oxoacyl-[acyl-carrier protein] reductase: swp_0289, swp_3045, swp_3381.
Step 3: (3R)-3-Hydroxybutanoyl-[acyl-carrier protein] => But-2-enoyl-[acyl-carrier protein]. (3R)-3-Hydroxybutanoyl-[acyl-carrier protein] <=> But-2-enoyl-[acyl-carrier protein] + H2O (R04428, EC 4.2.1.59). Catalysed by 3-hydroxyacyl-[acyl-carrier protein] dehydratase / trans-2-decenoyl-[acyl-carrier protein] isomerase: swp_2802; 3-hydroxyacyl-[acyl-carrier-protein] dehydratase: swp_3510.
Step 4: But-2-enoyl-[acyl-carrier protein] => Butyryl-[acp]. Butyryl-[acp] + NAD+ <=> But-2-enoyl-[acyl-carrier protein] + NADH + H+ (R04429, EC 1.3.1.9). Catalysed by enoyl-[acyl-carrier protein] reductase / trans-2-enoyl-CoA reductase (NAD+): swp_3256.
Step 5: Butyryl-[acp] + Malonyl-[acyl-carrier protein] => 3-Oxohexanoyl-[acp]. Butyryl-[acp] + Malonyl-[acyl-carrier protein] <=> 3-Oxohexanoyl-[acp] + CO2 + Acyl-carrier protein (R04952, EC 2.3.1.179, 2.3.1.41). Catalysed by 3-oxoacyl-[acyl-carrier-protein] synthase I: swp_0292, swp_3121; 3-oxoacyl-[acyl-carrier-protein] synthase II: swp_0288, swp_3042.
Step 6: 3-Oxohexanoyl-[acp] => (3R)-3-Hydroxyhexanoyl-[acyl-carrier protein]. (3R)-3-Hydroxyhexanoyl-[acyl-carrier protein] + NADP+ <=> 3-Oxohexanoyl-[acp] + NADPH + H+ (R04953, EC 1.1.1.100). Catalysed by 3-oxoacyl-[acyl-carrier protein] reductase: swp_0289, swp_3045, swp_3381.
Step 7: (3R)-3-Hydroxyhexanoyl-[acyl-carrier protein] => trans-Hex-2-enoyl-[acp]. (3R)-3-Hydroxyhexanoyl-[acyl-carrier protein] <=> trans-Hex-2-enoyl-[acp] + H2O (R04954, EC 4.2.1.59). Catalysed by 3-hydroxyacyl-[acyl-carrier protein] dehydratase / trans-2-decenoyl-[acyl-carrier protein] isomerase: swp_2802; 3-hydroxyacyl-[acyl-carrier-protein] dehydratase: swp_3510.
Step 8: trans-Hex-2-enoyl-[acp] => Hexanoyl-[acp]. Hexanoyl-[acp] + NAD+ <=> trans-Hex-2-enoyl-[acp] + NADH + H+ (R04955, EC 1.3.1.9). Catalysed by enoyl-[acyl-carrier protein] reductase / trans-2-enoyl-CoA reductase (NAD+): swp_3256.
Step 9: Hexanoyl-[acp] + Malonyl-[acyl-carrier protein] => 3-Oxooctanoyl-[acp]. Hexanoyl-[acp] + Malonyl-[acyl-carrier protein] <=> 3-Oxooctanoyl-[acp] + CO2 + Acyl-carrier protein (R04957, EC 2.3.1.179, 2.3.1.41). Catalysed by 3-oxoacyl-[acyl-carrier-protein] synthase I: swp_0292, swp_3121; 3-oxoacyl-[acyl-carrier-protein] synthase II: swp_0288, swp_3042.
Step 10: 3-Oxooctanoyl-[acp] => (3R)-3-Hydroxyoctanoyl-[acyl-carrier protein]. (3R)-3-Hydroxyoctanoyl-[acyl-carrier protein] + NADP+ <=> 3-Oxooctanoyl-[acp] + NADPH + H+ (R04536, EC 1.1.1.100). Catalysed by 3-oxoacyl-[acyl-carrier protein] reductase: swp_0289, swp_3045, swp_3381.
Step 11: (3R)-3-Hydroxyoctanoyl-[acyl-carrier protein] => trans-Oct-2-enoyl-[acp]. (3R)-3-Hydroxyoctanoyl-[acyl-carrier protein] <=> trans-Oct-2-enoyl-[acp] + H2O (R04537, EC 4.2.1.59). Catalysed by 3-hydroxyacyl-[acyl-carrier protein] dehydratase / trans-2-decenoyl-[acyl-carrier protein] isomerase: swp_2802; 3-hydroxyacyl-[acyl-carrier-protein] dehydratase: swp_3510.
Step 12: trans-Oct-2-enoyl-[acp] => Octanoyl-[acp]. Octanoyl-[acp] + NAD+ <=> trans-Oct-2-enoyl-[acp] + NADH + H+ (R04958, EC 1.3.1.9). Catalysed by enoyl-[acyl-carrier protein] reductase / trans-2-enoyl-CoA reductase (NAD+): swp_3256.
Step 13: Octanoyl-[acp] + Malonyl-[acyl-carrier protein] => 3-Oxodecanoyl-[acp]. Octanoyl-[acp] + Malonyl-[acyl-carrier protein] <=> 3-Oxodecanoyl-[acp] + CO2 + Acyl-carrier protein (R04960, EC 2.3.1.179, 2.3.1.41). Catalysed by 3-oxoacyl-[acyl-carrier-protein] synthase I: swp_0292, swp_3121; 3-oxoacyl-[acyl-carrier-protein] synthase II: swp_0288, swp_3042.
Step 14: 3-Oxodecanoyl-[acp] => (3R)-3-Hydroxydecanoyl-[acyl-carrier protein]. (3R)-3-Hydroxydecanoyl-[acyl-carrier protein] + NADP+ <=> 3-Oxodecanoyl-[acp] + NADPH (R04534, EC 1.1.1.100). Catalysed by 3-oxoacyl-[acyl-carrier protein] reductase: swp_0289, swp_3045, swp_3381.
Step 15: (3R)-3-Hydroxydecanoyl-[acyl-carrier protein] => trans-Dec-2-enoyl-[acp]. (3R)-3-Hydroxydecanoyl-[acyl-carrier protein] <=> trans-Dec-2-enoyl-[acp] + H2O (R04535, EC 4.2.1.59). Catalysed by 3-hydroxyacyl-[acyl-carrier protein] dehydratase / trans-2-decenoyl-[acyl-carrier protein] isomerase: swp_2802; 3-hydroxyacyl-[acyl-carrier-protein] dehydratase: swp_3510.
Step 16: trans-Dec-2-enoyl-[acp] => Decanoyl-[acp]. Decanoyl-[acp] + NAD+ <=> trans-Dec-2-enoyl-[acp] + NADH + H+ (R04961, EC 1.3.1.9). Catalysed by enoyl-[acyl-carrier protein] reductase / trans-2-enoyl-CoA reductase (NAD+): swp_3256.
Step 17: Decanoyl-[acp] + Malonyl-[acyl-carrier protein] => 3-Oxododecanoyl-[acp]. Decanoyl-[acp] + Malonyl-[acyl-carrier protein] <=> 3-Oxododecanoyl-[acp] + CO2 + Acyl-carrier protein (R04963, EC 2.3.1.179, 2.3.1.41). Catalysed by 3-oxoacyl-[acyl-carrier-protein] synthase I: swp_0292, swp_3121; 3-oxoacyl-[acyl-carrier-protein] synthase II: swp_0288, swp_3042.
Step 18: 3-Oxododecanoyl-[acp] => (3R)-3-Hydroxydodecanoyl-[acyl-carrier protein]. (3R)-3-Hydroxydodecanoyl-[acyl-carrier protein] + NADP+ <=> 3-Oxododecanoyl-[acp] + NADPH + H+ (R04964, EC 1.1.1.100). Catalysed by 3-oxoacyl-[acyl-carrier protein] reductase: swp_0289, swp_3045, swp_3381.
Step 19: (3R)-3-Hydroxydodecanoyl-[acyl-carrier protein] => trans-Dodec-2-enoyl-[acp]. (3R)-3-Hydroxydodecanoyl-[acyl-carrier protein] <=> trans-Dodec-2-enoyl-[acp] + H2O (R04965, EC 4.2.1.59). Catalysed by 3-hydroxyacyl-[acyl-carrier protein] dehydratase / trans-2-decenoyl-[acyl-carrier protein] isomerase: swp_2802; 3-hydroxyacyl-[acyl-carrier-protein] dehydratase: swp_3510.
Step 20: trans-Dodec-2-enoyl-[acp] => Dodecanoyl-[acyl-carrier protein]. Dodecanoyl-[acyl-carrier protein] + NAD+ <=> trans-Dodec-2-enoyl-[acp] + NADH + H+ (R04724, EC 1.3.1.9). Catalysed by enoyl-[acyl-carrier protein] reductase / trans-2-enoyl-CoA reductase (NAD+): swp_3256.
Step 21: Dodecanoyl-[acyl-carrier protein] + Malonyl-[acyl-carrier protein] => 3-Oxotetradecanoyl-[acp]. Dodecanoyl-[acyl-carrier protein] + Malonyl-[acyl-carrier protein] <=> 3-Oxotetradecanoyl-[acp] + CO2 + Acyl-carrier protein (R04726, EC 2.3.1.179, 2.3.1.41). Catalysed by 3-oxoacyl-[acyl-carrier-protein] synthase I: swp_0292, swp_3121; 3-oxoacyl-[acyl-carrier-protein] synthase II: swp_0288, swp_3042.
Step 22: 3-Oxotetradecanoyl-[acp] => (3R)-3-Hydroxytetradecanoyl-[acyl-carrier protein]. (3R)-3-Hydroxytetradecanoyl-[acyl-carrier protein] + NADP+ <=> 3-Oxotetradecanoyl-[acp] + NADPH + H+ (R04566, EC 1.1.1.100). Catalysed by 3-oxoacyl-[acyl-carrier protein] reductase: swp_0289, swp_3045, swp_3381.
Step 23: (3R)-3-Hydroxytetradecanoyl-[acyl-carrier protein] => trans-Tetradec-2-enoyl-[acp]. (3R)-3-Hydroxytetradecanoyl-[acyl-carrier protein] <=> trans-Tetradec-2-enoyl-[acp] + H2O (R04568, EC 4.2.1.59). Catalysed by 3-hydroxyacyl-[acyl-carrier protein] dehydratase / trans-2-decenoyl-[acyl-carrier protein] isomerase: swp_2802; 3-hydroxyacyl-[acyl-carrier-protein] dehydratase: swp_3510.
Step 24: trans-Tetradec-2-enoyl-[acp] => Tetradecanoyl-[acp]. Tetradecanoyl-[acp] + NAD+ <=> trans-Tetradec-2-enoyl-[acp] + NADH + H+ (R04966, EC 1.3.1.9). Catalysed by enoyl-[acyl-carrier protein] reductase / trans-2-enoyl-CoA reductase (NAD+): swp_3256.
Step 25: Tetradecanoyl-[acp] + Malonyl-[acyl-carrier protein] => 3-Oxohexadecanoyl-[acp]. Tetradecanoyl-[acp] + Malonyl-[acyl-carrier protein] <=> 3-Oxohexadecanoyl-[acp] + CO2 + Acyl-carrier protein (R04968, EC 2.3.1.179, 2.3.1.41). Catalysed by 3-oxoacyl-[acyl-carrier-protein] synthase I: swp_0292, swp_3121; 3-oxoacyl-[acyl-carrier-protein] synthase II: swp_0288, swp_3042.
Step 26: 3-Oxohexadecanoyl-[acp] => (3R)-3-Hydroxypalmitoyl-[acyl-carrier protein]. (3R)-3-Hydroxypalmitoyl-[acyl-carrier protein] + NADP+ <=> 3-Oxohexadecanoyl-[acp] + NADPH + H+ (R04543, EC 1.1.1.100). Catalysed by 3-oxoacyl-[acyl-carrier protein] reductase: swp_0289, swp_3045, swp_3381.
Step 27: (3R)-3-Hydroxypalmitoyl-[acyl-carrier protein] => trans-Hexadec-2-enoyl-[acp]. (3R)-3-Hydroxypalmitoyl-[acyl-carrier protein] <=> trans-Hexadec-2-enoyl-[acp] + H2O (R04544, EC 4.2.1.59). Catalysed by 3-hydroxyacyl-[acyl-carrier protein] dehydratase / trans-2-decenoyl-[acyl-carrier protein] isomerase: swp_2802; 3-hydroxyacyl-[acyl-carrier-protein] dehydratase: swp_3510.
Step 28: trans-Hexadec-2-enoyl-[acp] => Hexadecanoyl-[acp]. Hexadecanoyl-[acp] + NAD+ <=> trans-Hexadec-2-enoyl-[acp] + NADH + H+ (R04969, EC 1.3.1.9). Catalysed by enoyl-[acyl-carrier protein] reductase / trans-2-enoyl-CoA reductase (NAD+): swp_3256.

## beta-Oxidation (module M00087, complete in this genome)
Step 1: Palmitoyl-CoA => trans-Hexadec-2-enoyl-CoA. Palmitoyl-CoA + FAD <=> trans-Hexadec-2-enoyl-CoA + FADH2 (R01279, EC 1.3.99.-). Catalysed by acyl-CoA dehydrogenase: swp_2312, swp_2386, swp_3422.
Step 2: trans-Hexadec-2-enoyl-CoA <=> (S)-3-Hydroxyhexadecanoyl-CoA. (S)-3-Hydroxyhexadecanoyl-CoA <=> trans-Hexadec-2-enoyl-CoA + H2O (R04738, EC 4.2.1.17). Catalysed by 3-hydroxyacyl-CoA dehydrogenase / enoyl-CoA hydratase / 3-hydroxybutyryl-CoA epimerase: swp_3139; 3-hydroxyacyl-CoA dehydrogenase / enoyl-CoA hydratase / 3-hydroxybutyryl-CoA epimerase / enoyl-CoA isomerase: swp_0035.
Step 3: (S)-3-Hydroxyhexadecanoyl-CoA <=> 3-Oxopalmitoyl-CoA. (S)-3-Hydroxyhexadecanoyl-CoA + NAD+ <=> 3-Oxopalmitoyl-CoA + NADH + H+ (R04737, EC 1.1.1.35). Catalysed by 3-hydroxyacyl-CoA dehydrogenase / enoyl-CoA hydratase / 3-hydroxybutyryl-CoA epimerase: swp_3139; 3-hydroxyacyl-CoA dehydrogenase / enoyl-CoA hydratase / 3-hydroxybutyryl-CoA epimerase / enoyl-CoA isomerase: swp_0035.
Step 4: 3-Oxopalmitoyl-CoA <=> Tetradecanoyl-CoA + Acetyl-CoA. Tetradecanoyl-CoA + Acetyl-CoA <=> CoA + 3-Oxopalmitoyl-CoA (R03991, EC 2.3.1.16). Catalysed by acetyl-CoA acyltransferase: swp_0034, swp_3140.
Step 5: Tetradecanoyl-CoA => trans-Tetradec-2-enoyl-CoA. Tetradecanoyl-CoA + FAD <=> trans-Tetradec-2-enoyl-CoA + FADH2 (R03990, EC 1.3.99.-). Catalysed by acyl-CoA dehydrogenase: swp_2312, swp_2386, swp_3422.
Step 6: trans-Tetradec-2-enoyl-CoA <=> (S)-3-Hydroxytetradecanoyl-CoA. (S)-3-Hydroxytetradecanoyl-CoA <=> trans-Tetradec-2-enoyl-CoA + H2O (R04740, EC 4.2.1.17). Catalysed by 3-hydroxyacyl-CoA dehydrogenase / enoyl-CoA hydratase / 3-hydroxybutyryl-CoA epimerase: swp_3139; 3-hydroxyacyl-CoA dehydrogenase / enoyl-CoA hydratase / 3-hydroxybutyryl-CoA epimerase / enoyl-CoA isomerase: swp_0035.
Step 7: (S)-3-Hydroxytetradecanoyl-CoA <=> 3-Oxotetradecanoyl-CoA. (S)-3-Hydroxytetradecanoyl-CoA + NAD+ <=> 3-Oxotetradecanoyl-CoA + NADH (R04739, EC 1.1.1.35). Catalysed by 3-hydroxyacyl-CoA dehydrogenase / enoyl-CoA hydratase / 3-hydroxybutyryl-CoA epimerase: swp_3139; 3-hydroxyacyl-CoA dehydrogenase / enoyl-CoA hydratase / 3-hydroxybutyryl-CoA epimerase / enoyl-CoA isomerase: swp_0035.
Step 8: 3-Oxotetradecanoyl-CoA <=> Lauroyl-CoA + Acetyl-CoA. Lauroyl-CoA + Acetyl-CoA <=> CoA + 3-Oxotetradecanoyl-CoA (R03858, EC 2.3.1.16). Catalysed by acetyl-CoA acyltransferase: swp_0034, swp_3140.
Step 9: Lauroyl-CoA => 2-trans-Dodecenoyl-CoA. Lauroyl-CoA + FAD <=> 2-trans-Dodecenoyl-CoA + FADH2 (R03857, EC 1.3.99.-). Catalysed by acyl-CoA dehydrogenase: swp_2312, swp_2386, swp_3422.
Step 10: 2-trans-Dodecenoyl-CoA <=> (S)-3-Hydroxydodecanoyl-CoA. (S)-3-Hydroxydodecanoyl-CoA <=> 2-trans-Dodecenoyl-CoA + H2O (R04170, EC 4.2.1.17). Catalysed by 3-hydroxyacyl-CoA dehydrogenase / enoyl-CoA hydratase / 3-hydroxybutyryl-CoA epimerase: swp_3139; 3-hydroxyacyl-CoA dehydrogenase / enoyl-CoA hydratase / 3-hydroxybutyryl-CoA epimerase / enoyl-CoA isomerase: swp_0035.
Step 11: (S)-3-Hydroxydodecanoyl-CoA <=> 3-Oxododecanoyl-CoA. (S)-3-Hydroxydodecanoyl-CoA + NAD+ <=> 3-Oxododecanoyl-CoA + NADH + H+ (R04741, EC 1.1.1.35). Catalysed by 3-hydroxyacyl-CoA dehydrogenase / enoyl-CoA hydratase / 3-hydroxybutyryl-CoA epimerase: swp_3139; 3-hydroxyacyl-CoA dehydrogenase / enoyl-CoA hydratase / 3-hydroxybutyryl-CoA epimerase / enoyl-CoA isomerase: swp_0035.
Step 12: 3-Oxododecanoyl-CoA <=> Decanoyl-CoA + Acetyl-CoA. Decanoyl-CoA + Acetyl-CoA <=> CoA + 3-Oxododecanoyl-CoA (R04742, EC 2.3.1.16). Catalysed by acetyl-CoA acyltransferase: swp_0034, swp_3140.
Step 13: Decanoyl-CoA => trans-Dec-2-enoyl-CoA. Decanoyl-CoA + FAD <=> trans-Dec-2-enoyl-CoA + FADH2 (R04754, EC 1.3.99.-). Catalysed by acyl-CoA dehydrogenase: swp_2312, swp_2386, swp_3422.
Step 14: trans-Dec-2-enoyl-CoA <=> (S)-Hydroxydecanoyl-CoA. (S)-Hydroxydecanoyl-CoA <=> trans-Dec-2-enoyl-CoA + H2O (R04744, EC 4.2.1.17). Catalysed by 3-hydroxyacyl-CoA dehydrogenase / enoyl-CoA hydratase / 3-hydroxybutyryl-CoA epimerase: swp_3139; 3-hydroxyacyl-CoA dehydrogenase / enoyl-CoA hydratase / 3-hydroxybutyryl-CoA epimerase / enoyl-CoA isomerase: swp_0035.
Step 15: (S)-Hydroxydecanoyl-CoA <=> 3-Oxodecanoyl-CoA. Reaction R04743. No gene is listed for this step.
Step 16: 3-Oxodecanoyl-CoA <=> Octanoyl-CoA + Acetyl-CoA. Octanoyl-CoA + Acetyl-CoA <=> CoA + 3-Oxodecanoyl-CoA (R03778, EC 2.3.1.16). Catalysed by acetyl-CoA acyltransferase: swp_0034, swp_3140.
Step 17: Octanoyl-CoA => trans-Oct-2-enoyl-CoA. Octanoyl-CoA + FAD <=> trans-Oct-2-enoyl-CoA + FADH2 (R03777, EC 1.3.99.-). Catalysed by acyl-CoA dehydrogenase: swp_2312, swp_2386, swp_3422.
Step 18: trans-Oct-2-enoyl-CoA <=> (S)-3-Hydroxyoctanoyl-CoA. (S)-3-Hydroxyoctanoyl-CoA <=> trans-Oct-2-enoyl-CoA + H2O (R04746, EC 4.2.1.17). Catalysed by 3-hydroxyacyl-CoA dehydrogenase / enoyl-CoA hydratase / 3-hydroxybutyryl-CoA epimerase: swp_3139; 3-hydroxyacyl-CoA dehydrogenase / enoyl-CoA hydratase / 3-hydroxybutyryl-CoA epimerase / enoyl-CoA isomerase: swp_0035.
Step 19: (S)-3-Hydroxyoctanoyl-CoA <=> 3-Oxooctanoyl-CoA. (S)-3-Hydroxyoctanoyl-CoA + NAD+ <=> 3-Oxooctanoyl-CoA + NADH + H+ (R04745, EC 1.1.1.35). Catalysed by 3-hydroxyacyl-CoA dehydrogenase / enoyl-CoA hydratase / 3-hydroxybutyryl-CoA epimerase: swp_3139; 3-hydroxyacyl-CoA dehydrogenase / enoyl-CoA hydratase / 3-hydroxybutyryl-CoA epimerase / enoyl-CoA isomerase: swp_0035.
Step 20: 3-Oxooctanoyl-CoA <=> Hexanoyl-CoA + Acetyl-CoA. Hexanoyl-CoA + Acetyl-CoA <=> CoA + 3-Oxooctanoyl-CoA (R04747, EC 2.3.1.16). Catalysed by acetyl-CoA acyltransferase: swp_0034, swp_3140.
Step 21: Hexanoyl-CoA => trans-Hex-2-enoyl-CoA. Hexanoyl-CoA + FAD <=> trans-Hex-2-enoyl-CoA + FADH2 (R04751, EC 1.3.99.-). Catalysed by acyl-CoA dehydrogenase: swp_2312, swp_2386, swp_3422.
Step 22: trans-Hex-2-enoyl-CoA <=> (S)-Hydroxyhexanoyl-CoA. (S)-Hydroxyhexanoyl-CoA <=> trans-Hex-2-enoyl-CoA + H2O (R04749, EC 4.2.1.17). Catalysed by 3-hydroxyacyl-CoA dehydrogenase / enoyl-CoA hydratase / 3-hydroxybutyryl-CoA epimerase: swp_3139; 3-hydroxyacyl-CoA dehydrogenase / enoyl-CoA hydratase / 3-hydroxybutyryl-CoA epimerase / enoyl-CoA isomerase: swp_0035.
Step 23: (S)-Hydroxyhexanoyl-CoA <=> 3-Oxohexanoyl-CoA. (S)-Hydroxyhexanoyl-CoA + NAD+ <=> 3-Oxohexanoyl-CoA + NADH + H+ (R04748, EC 1.1.1.35). Catalysed by 3-hydroxyacyl-CoA dehydrogenase / enoyl-CoA hydratase / 3-hydroxybutyryl-CoA epimerase: swp_3139; 3-hydroxyacyl-CoA dehydrogenase / enoyl-CoA hydratase / 3-hydroxybutyryl-CoA epimerase / enoyl-CoA isomerase: swp_0035.
Step 24: 3-Oxohexanoyl-CoA <=> Butanoyl-CoA + Acetyl-CoA. Acetyl-CoA + Butanoyl-CoA <=> CoA + 3-Oxohexanoyl-CoA (R01177, EC 2.3.1.16, 2.3.1.9). Catalysed by acetyl-CoA C-acetyltransferase: swp_3387; acetyl-CoA acyltransferase: swp_0034, swp_3140.
Step 25: Butanoyl-CoA <=> Crotonoyl-CoA. Butanoyl-CoA + FAD <=> FADH2 + Crotonoyl-CoA (R01175, EC 1.3.99.-). Catalysed by acyl-CoA dehydrogenase: swp_2312, swp_2386, swp_3422.
Step 26: Crotonoyl-CoA <=> (S)-3-Hydroxybutanoyl-CoA. (S)-3-Hydroxybutanoyl-CoA <=> Crotonoyl-CoA + H2O (R03026, EC 4.2.1.17). Catalysed by 3-hydroxyacyl-CoA dehydrogenase / enoyl-CoA hydratase / 3-hydroxybutyryl-CoA epimerase: swp_3139; 3-hydroxyacyl-CoA dehydrogenase / enoyl-CoA hydratase / 3-hydroxybutyryl-CoA epimerase / enoyl-CoA isomerase: swp_0035.
Step 27: (S)-3-Hydroxybutanoyl-CoA <=> Acetoacetyl-CoA. (S)-3-Hydroxybutanoyl-CoA + NAD+ <=> Acetoacetyl-CoA + NADH + H+ (R01975, EC 1.1.1.35). Catalysed by 3-hydroxyacyl-CoA dehydrogenase / enoyl-CoA hydratase / 3-hydroxybutyryl-CoA epimerase: swp_3139; 3-hydroxyacyl-CoA dehydrogenase / enoyl-CoA hydratase / 3-hydroxybutyryl-CoA epimerase / enoyl-CoA isomerase: swp_0035.
Step 28: Acetoacetyl-CoA <=> Acetyl-CoA. 2 Acetyl-CoA <=> CoA + Acetoacetyl-CoA (R00238, EC 2.3.1.16, 2.3.1.9). Catalysed by acetyl-CoA C-acetyltransferase: swp_3387; acetyl-CoA acyltransferase: swp_0034, swp_3140.

## Fatty acid biosynthesis, initiation (module M00082, partly present)
Step 1: Acetyl-CoA => Malonyl-CoA. ATP + Acetyl-CoA + HCO3- <=> ADP + Orthophosphate + Malonyl-CoA (R00742, EC 6.4.1.2). Catalysed by acetyl-CoA carboxylase biotin carboxyl carrier protein: swp_4618.
Step 2: Malonyl-CoA => Malonyl-[acyl-carrier protein]. Malonyl-CoA + Acyl-carrier protein <=> CoA + Malonyl-[acyl-carrier protein] (R01626, EC 2.3.1.39). Catalysed by [acyl-carrier-protein] S-malonyltransferase: swp_3046.
Step 3: From the substrate of step 1: Acetyl-CoA => Acetyl-[acyl-carrier protein]. Reaction R01624. No gene is listed for this step.
Step 4: Acetyl-[acyl-carrier protein] + Malonyl-[acyl-carrier protein] => Acetoacetyl-[acp]. Reaction R04355 (swp_0292, swp_3121, swp_0288, swp_3042), as in step 1 of module M00083.
- Alternative to steps 3-4: Acetyl-CoA + Malonyl-[acyl-carrier protein] => Acetoacetyl-[acp]. Acetyl-CoA + Malonyl-[acyl-carrier protein] <=> Acetoacetyl-[acp] + CoA + CO2 (R10707, EC 2.3.1.180). Catalysed by 3-oxoacyl-[acyl-carrier-protein] synthase III: swp_1980, swp_3047, swp_3942.

## Further reactions
- Hexadecanoic acid => Palmitoyl-CoA. ATP + Hexadecanoic acid + CoA <=> AMP + Palmitoyl-CoA + Diphosphate (R01280, EC 6.2.1.3). Catalysed by long-chain-fatty-acid---CoA ligase: swp_0114, swp_0315, swp_2289, swp_3490, swp_3965.
- Hexadecanoyl-[acp] => 3-Oxostearoyl-[acp]. Hexadecanoyl-[acp] + Malonyl-[acyl-carrier protein] <=> 3-Oxostearoyl-[acp] + Acyl-carrier protein + CO2 (R07762, EC 2.3.1.179, 2.3.1.41). Catalysed by 3-oxoacyl-[acyl-carrier-protein] synthase I: swp_0292, swp_3121; 3-oxoacyl-[acyl-carrier-protein] synthase II: swp_0288, swp_3042.
- 3-Oxostearoyl-[acp] => (3R)-3-Hydroxyoctadecanoyl-[acyl-carrier protein]. 3-Oxostearoyl-[acp] + NADPH + H+ <=> (3R)-3-Hydroxyoctadecanoyl-[acyl-carrier protein] + NADP+ (R07763, EC 1.1.1.100). Catalysed by 3-oxoacyl-[acyl-carrier protein] reductase: swp_0289, swp_3045, swp_3381.
- (3R)-3-Hydroxyoctadecanoyl-[acyl-carrier protein] => (2E)-Octadecenoyl-[acp]. (3R)-3-Hydroxyoctadecanoyl-[acyl-carrier protein] <=> (2E)-Octadecenoyl-[acp] + H2O (R07764, EC 2.3.1.-, 4.2.1.-). Catalysed by 3-hydroxyacyl-[acyl-carrier-protein] dehydratase: swp_3510.
- Links Stearoyl-CoA and Oleoyl-CoA. Stearoyl-CoA + 2 Ferrocytochrome b5 + Oxygen + 2 H+ <=> Oleoyl-CoA + 2 Ferricytochrome b5 + 2 H2O (R02222, EC 1.14.19.1). Catalysed by stearoyl-CoA desaturase (Delta-9 desaturase): swp_0204.

## Modules complete in this genome
- beta-Oxidation, acyl-CoA synthesis (M00086)
- Fatty acid biosynthesis, elongation (M00083)
- beta-Oxidation (M00087)
